Riboflavin metabolism in an organism or community that the file does not name
Subsystem of NT5020 (franciscozorrilla/melanie_screen_GEMs), a genome-scale metabolic model of an organism or community that the file does not name. It holds 3 reactions and 3 genes.
The model file names no subsystems; reactions are grouped by the subsystem or pathway that their identifiers have in BiGG, VMH, KEGG or MetaCyc, so a group may be only a fragment of its pathway.

1. ACP1 FMN (ACP1_FMN), EC 3.1.3.2
   FMN + H2O => Phosphate + Riboflavin  (cytosol)
   Genes: NC_014370_1_1083

2. GTP cyclohydrolase II (GTPCII)
   GTP + 3 H2O => Formate + 2 H+ + Diphosphate + 2 5 Diamino 6 hydroxy 4 5 phosphoribosylamino pyrimidine  (cytosol)
   Genes: NC_014370_1_413

3. Diaminohydroxyphosphoribosylaminopyrimidine deaminase (DHPPDA)
   H+ + H2O + 2 5 Diamino 6 hydroxy 4 5 phosphoribosylamino pyrimidine => 5-Amino-6-(5'-phosphoribosylamino)uracil + Ammonium  (cytosol)
   Genes: NC_014370_1_1305

Genes: NC_014370_1_1083, NC_014370_1_1305, NC_014370_1_413